Pathway: Biosynthesis of secondary metabolites - Mycolicibacterium sp. ELW1
KEGG pathway myce01110
Organism: Mycolicibacterium sp. ELW1
Projected from a reference pathway through KEGG orthologs, so not all of it need apply to this organism.
Only part of this genome's gene assignments is listed here.
Class: Pathway map

## Reactions
- Pyruvate <=> (S)-2-Acetolactate. (S)-2-Acetolactate + CO2 <=> 2 Pyruvate (R00226, EC 2.2.1.6). Catalysed by acetolactate synthase I/III small subunit: ilvN (ACRDU6_22950).
- 2-Oxobutanoate <=> (S)-2-Aceto-2-hydroxybutanoate. Pyruvate + 2-Oxobutanoate <=> (S)-2-Aceto-2-hydroxybutanoate + CO2 (R08648, EC 2.2.1.6). Catalysed by acetolactate synthase I/III small subunit: ilvN.
- L-Glutamate <=> L-Glutamyl-tRNA(Glu). tRNA(Glu) + L-Glutamate + ATP <=> L-Glutamyl-tRNA(Glu) + Diphosphate + AMP (R05578, EC 6.1.1.17). Catalysed by glutamyl-tRNA synthetase: gluQRS (ACRDU6_01640), gltX (ACRDU6_22905).
- Porphobilinogen <=> Hydroxymethylbilane. 4 Porphobilinogen + H2O <=> Hydroxymethylbilane + 4 Ammonia (R00084, EC 2.5.1.61). Catalysed by hydroxymethylbilane synthase: hemC (ACRDU6_07265).
- Glycine <=> Ammonia. Glycine + Tetrahydrofolate + NAD+ <=> 5,10-Methylenetetrahydrofolate + Ammonia + CO2 + NADH + H+ (R01221, EC 1.4.1.27). Catalysed by dihydrolipoyl dehydrogenase: lpdA (ACRDU6_07020); glycine cleavage system T protein (aminomethyltransferase): gcvT (ACRDU6_15095).
- 3,4-Dihydroxy-L-phenylalanine <=> 4,5-seco-Dopa. 3,4-Dihydroxy-L-phenylalanine + Oxygen <=> 4,5-seco-Dopa (R08836, EC 1.13.11.-). Catalysed by 4,5-DOPA dioxygenase extradiol: ygiD (ACRDU6_23410).
- 1-Deoxy-D-xylulose 5-phosphate <=> 2-C-Methyl-D-erythritol 4-phosphate. 2-C-Methyl-D-erythritol 4-phosphate + NADP+ <=> 1-Deoxy-D-xylulose 5-phosphate + NADPH + H+ (R05688, EC 1.1.1.267). Catalysed by 1-deoxy-D-xylulose-5-phosphate reductoisomerase: dxr (ACRDU6_22390).
- 2-C-Methyl-D-erythritol 2,4-cyclodiphosphate <=> 1-Hydroxy-2-methyl-2-butenyl 4-diphosphate. 2-C-Methyl-D-erythritol 2,4-cyclodiphosphate + 2 Reduced ferredoxin <=> 1-Hydroxy-2-methyl-2-butenyl 4-diphosphate + H2O + 2 Oxidized ferredoxin (R08689, EC 1.17.7.1). Catalysed by (E)-4-hydroxy-3-methylbut-2-enyl-diphosphate synthase: ispG (ACRDU6_22380).
- 2-C-Methyl-D-erythritol 2,4-cyclodiphosphate <=> 1-Hydroxy-2-methyl-2-butenyl 4-diphosphate. 1-Hydroxy-2-methyl-2-butenyl 4-diphosphate + H2O + Oxidized flavodoxin <=> 2-C-Methyl-D-erythritol 2,4-cyclodiphosphate + Reduced flavodoxin (R10859, EC 1.17.7.3). Catalysed by (E)-4-hydroxy-3-methylbut-2-enyl-diphosphate synthase: ispG.
- Uroporphyrinogen III <=> Precorrin 2. 2 S-Adenosyl-L-methionine + Uroporphyrinogen III <=> 2 S-Adenosyl-L-homocysteine + Precorrin 2 (R03194, EC 2.1.1.107). Catalysed by uroporphyrin-III C-methyltransferase / precorrin-2 dehydrogenase / sirohydrochlorin ferrochelatase: cobA (ACRDU6_22130).
- Precorrin 2 <=> Sirohydrochlorin. Precorrin 2 + NAD+ <=> Sirohydrochlorin + NADH + H+ (R03947, EC 1.3.1.76). Catalysed by uroporphyrin-III C-methyltransferase / precorrin-2 dehydrogenase / sirohydrochlorin ferrochelatase: cobA.
- Sirohydrochlorin <=> Siroheme. Siroheme + 2 H+ <=> Fe2+ + Sirohydrochlorin (R02864, EC 4.99.1.4). Catalysed by uroporphyrin-III C-methyltransferase / precorrin-2 dehydrogenase / sirohydrochlorin ferrochelatase: cobA.
- L-Methionine <=> S-Adenosyl-L-methionine. Orthophosphate + Diphosphate + S-Adenosyl-L-methionine <=> ATP + L-Methionine + H2O (R00177, EC 2.5.1.6). Catalysed by S-adenosylmethionine synthetase: metK (ACRDU6_20115).
- LL-2,6-Diaminoheptanedioate <=> meso-2,6-Diaminoheptanedioate (R02735, EC 5.1.1.7). Catalysed by diaminopimelate epimerase: dapF (ACRDU6_21625).
- 2-Dehydro-3-deoxy-D-arabino-heptonate 7-phosphate <=> 3-Dehydroquinate. 2-Dehydro-3-deoxy-D-arabino-heptonate 7-phosphate <=> 3-Dehydroquinate + Orthophosphate (R03083, EC 4.2.3.4). Catalysed by 3-dehydroquinate synthase: aroB (ACRDU6_20265).
- Isocitrate <=> Glyoxylate. Isocitrate <=> Succinate + Glyoxylate (R00479, EC 4.1.3.1). Catalysed by isocitrate/methylisocitrate lyase: aceA (ACRDU6_07050), aceA (ACRDU6_16630).
- D-Glucose 1-phosphate <=> ADP-glucose. ATP + D-Glucose 1-phosphate <=> Diphosphate + ADP-glucose (R00948, EC 2.7.7.27). Catalysed by glucose-1-phosphate adenylyltransferase: glgC (ACRDU6_10985).
- L-Serine <=> O-Acetyl-L-serine. L-Serine + Acetyl-CoA <=> O-Acetyl-L-serine + CoA (R00586, EC 2.3.1.30). Catalysed by serine O-acetyltransferase: epsC (ACRDU6_01920).
- L-Glutamine <=> Carbamoyl phosphate. 2 ATP + L-Glutamine + HCO3- + H2O <=> 2 ADP + Orthophosphate + L-Glutamate + Carbamoyl phosphate (R00575, EC 6.3.5.5). Catalysed by carbamoyl-phosphate synthase small subunit: carA (ACRDU6_20155).
- L-Aspartate <=> beta-Alanine. L-Aspartate <=> beta-Alanine + CO2 (R00489, EC 4.1.1.11). Catalysed by aspartate 1-decarboxylase: panD (ACRDU6_29670).
- L-Glutamate + L-Cysteine => gamma-L-Glutamyl-L-cysteine. ATP + L-Glutamate + L-Cysteine <=> ADP + Orthophosphate + gamma-L-Glutamyl-L-cysteine (R00894, EC 6.3.2.2). Catalysed by glutamate---cysteine ligase: egtA (ACRDU6_01355).
- Ultra-long-chain mono-unsaturated 3-oxo-fatty acyl-[acyl-carrier protein] <=> Ultra-long-chain mono-unsaturated (3R)-3-hydroxyacyl-[acyl-carrier protein]. Ultra-long-chain mono-unsaturated (3R)-3-hydroxyacyl-[acyl-carrier protein] + NADP+ <=> Ultra-long-chain mono-unsaturated 3-oxo-fatty acyl-[acyl-carrier protein] + NADPH + H+ (R13267, EC 1.1.1.-). Catalysed by meromycolic acid 3-oxoacyl-[acyl-carrier protein] reductase: fabG1 (ACRDU6_19670).
- Ultra-long-chain mono-unsaturated (3R)-3-hydroxyacyl-[acyl-carrier protein] <=> Ultra-long-chain mono-unsaturated trans-2-enoyl-[acyl-carrier protein]. Ultra-long-chain mono-unsaturated (3R)-3-hydroxyacyl-[acyl-carrier protein] <=> Ultra-long-chain mono-unsaturated trans-2-enoyl-[acyl-carrier protein] + H2O (R13268, EC 4.2.1.-). Catalysed by meromycolic acid (3R)-3-hydroxyacyl-[acyl-carrier protein] dehydratase HadB: hadB (ACRDU6_08225).
- Ultra-long-chain mono-unsaturated trans-2-enoyl-[acyl-carrier protein] <=> Ultra-long-chain mono-unsaturated acyl-[acyl-carrier protein]. Ultra-long-chain mono-unsaturated acyl-[acyl-carrier protein] + NAD+ <=> Ultra-long-chain mono-unsaturated trans-2-enoyl-[acyl-carrier protein] + NADH + H+ (R13269, EC 1.3.1.118). Catalysed by meromycolic acid enoyl-[acyl-carrier protein] reductase: inhA (ACRDU6_19665).
- Ultra-long-chain di-unsaturated 3-oxo-fatty acyl-[acyl-carrier protein] <=> Ultra-long-chain di-unsaturated (3R)-3-hydroxyacyl-[acyl-carrier protein]. Ultra-long-chain di-unsaturated (3R)-3-hydroxyacyl-[acyl-carrier protein] + NADP+ <=> Ultra-long-chain di-unsaturated 3-oxo-fatty acyl-[acyl-carrier protein] + NADPH + H+ (R13271, EC 1.1.1.-). Catalysed by meromycolic acid 3-oxoacyl-[acyl-carrier protein] reductase: fabG1.
- Ultra-long-chain di-unsaturated (3R)-3-hydroxyacyl-[acyl-carrier protein] <=> Ultra-long-chain di-unsaturated trans-2-enoyl-[acyl-carrier protein]. Ultra-long-chain di-unsaturated (3R)-3-hydroxyacyl-[acyl-carrier protein] <=> Ultra-long-chain di-unsaturated trans-2-enoyl-[acyl-carrier protein] + H2O (R13272, EC 4.2.1.-). Catalysed by meromycolic acid (3R)-3-hydroxyacyl-[acyl-carrier protein] dehydratase HadB: hadB.
- Ultra-long-chain di-unsaturated trans-2-enoyl-[acyl-carrier protein] <=> Ultra-long-chain di-unsaturated acyl-[acyl-carrier protein]. Ultra-long-chain di-unsaturated acyl-[acyl-carrier protein] + NAD+ <=> Ultra-long-chain di-unsaturated trans-2-enoyl-[acyl-carrier protein] + NADH + H+ (R13273, EC 1.3.1.118). Catalysed by meromycolic acid enoyl-[acyl-carrier protein] reductase: inhA.
- Acetate <=> Acetyl-CoA. ATP + Acetate + CoA <=> AMP + Diphosphate + Acetyl-CoA (R00235, EC 6.2.1.1). Catalysed by acetyl-CoA synthetase: acsA (ACRDU6_06070), acs (ACRDU6_29960).
- Acetaldehyde <=> Acetate. Acetaldehyde + NADP+ + H2O <=> Acetate + NADPH + H+ (R00711, EC 1.2.1.-). Catalysed by aldehyde dehydrogenase: adh (ACRDU6_07000), exaC (ACRDU6_26425).
- Pyruvate <=> Acetyl-CoA. Pyruvate + CoA + NAD+ <=> Acetyl-CoA + CO2 + NADH + H+ (R00209, EC 1.2.1.104). Catalysed by pyruvate dehydrogenase E1 component: aceE (ACRDU6_14650); dihydrolipoyl dehydrogenase: lpdA.
- Menaquinone <=> Menaquinol. Menaquinone + H+ + NADH <=> Menaquinol + NAD+ (R02964, EC 1.6.5.2). Catalysed by NAD(P)H dehydrogenase (quinone): wrbA (ACRDU6_05705).
- 2,3-Dihydroxybenzoate <=> Enterochelin. 6 ATP + 3 2,3-Dihydroxybenzoate + 3 L-Serine <=> Enterochelin + 6 AMP + 6 Diphosphate (R07644, EC 6.3.2.14). Catalysed by enterobactin synthetase component D / holo-[acyl-carrier protein] synthase: pptT (ACRDU6_21990).
- Phylloquinol <=> Phylloquinone. Phylloquinone + NADH + H+ <=> Phylloquinol + NAD+ (R03816, EC 1.6.5.2). Catalysed by NAD(P)H dehydrogenase (quinone): wrbA.
- 2-Oxoglutarate <=> Succinyl-CoA. 2-Oxoglutarate + CoA + NAD+ <=> Succinyl-CoA + CO2 + NADH + H+ (R08549, EC 1.2.1.105). Catalysed by dihydrolipoyl dehydrogenase: lpdA; multifunctional 2-oxoglutarate metabolism enzyme: ACRDU6_11170.
- L-Glutamate <=> 2-Oxoglutarate. 2 L-Glutamate + NADP+ <=> L-Glutamine + 2-Oxoglutarate + NADPH + H+ (R00114, EC 1.4.1.13). Catalysed by glutamate synthase (NADPH) large chain: gltB (ACRDU6_02395), gltB (ACRDU6_15730).
- N-Acetyl-L-glutamate <=> N-Acetyl-L-glutamate 5-phosphate. ATP + N-Acetyl-L-glutamate <=> ADP + N-Acetyl-L-glutamate 5-phosphate (R02649, EC 2.7.2.8). Catalysed by acetylglutamate kinase: argB (ACRDU6_16240).
- L-Serine <=> Pyruvate. L-Serine <=> Pyruvate + Ammonia (R00220, EC 4.3.1.19). Catalysed by threonine dehydratase: ilvA (ACRDU6_19435).
- L-Serine <=> O-Phospho-L-serine. O-Phospho-L-serine + H2O <=> L-Serine + Orthophosphate (R00582, EC 3.1.3.3). Catalysed by phosphoserine phosphatase: serB (ACRDU6_23285).
- L-Homocysteine <=> L-Methionine. S-Methyl-L-methionine + L-Homocysteine <=> 2 L-Methionine (R11063, EC 2.1.1.10). Catalysed by homocysteine S-methyltransferase: mmuM (ACRDU6_03055).
- Ammonia <=> L-Glutamine. L-Glutamine + H2O <=> L-Glutamate + Ammonia (R00256, EC 6.3.5.5). Catalysed by carbamoyl-phosphate synthase small subunit: carA.
- N-Acetyl-L-glutamate 5-semialdehyde <=> N-Acetyl-L-glutamate 5-phosphate. N-Acetyl-L-glutamate 5-semialdehyde + Orthophosphate + NADP+ <=> N-Acetyl-L-glutamate 5-phosphate + NADPH + H+ (R03443, EC 1.2.1.38). Catalysed by N-acetyl-gamma-glutamyl-phosphate reductase: argC (ACRDU6_16230).
- D-Glyceraldehyde 3-phosphate <=> Glycerone phosphate (R01015, EC 5.3.1.1). Catalysed by triosephosphate isomerase (TIM): tpiA (ACRDU6_19895).
- D-Glyceraldehyde 3-phosphate <=> 3-Phospho-D-glyceroyl phosphate. D-Glyceraldehyde 3-phosphate + Orthophosphate + NAD+ <=> 3-Phospho-D-glyceroyl phosphate + NADH + H+ (R01061, EC 1.2.1.12). Catalysed by glyceraldehyde 3-phosphate dehydrogenase (phosphorylating): gap (ACRDU6_19905).
- D-Fructose 6-phosphate <=> D-Fructose 1,6-bisphosphate. D-Fructose 1,6-bisphosphate + H2O <=> D-Fructose 6-phosphate + Orthophosphate (R00762, EC 3.1.3.11). Catalysed by fructose-1,6-bisphosphatase II: glpX (ACRDU6_10295).
- 2-Oxoadipate <=> Glutaryl-CoA. 2-Oxoadipate + CoA + NAD+ <=> Glutaryl-CoA + CO2 + NADH + H+ (R01933, EC 1.2.1.-). Catalysed by dihydrolipoyl dehydrogenase: lpdA.
- L-Arginine <=> L-Citrulline. L-Arginine + H2O <=> L-Citrulline + Ammonia (R00552, EC 3.5.3.6). Catalysed by arginine deiminase: ACRDU6_08575.
- D-Glucose 1-phosphate <=> alpha-D-Glucose 6-phosphate (R00959, EC 5.4.2.2). Catalysed by phosphoglucomutase: pgm (ACRDU6_24025).
- 6-Phospho-D-gluconate <=> D-Ribulose 5-phosphate. 6-Phospho-D-gluconate + NADP+ <=> D-Ribulose 5-phosphate + CO2 + NADPH + H+ (R01528, EC 1.1.1.44). Catalysed by 6-phosphogluconate dehydrogenase: gnd (ACRDU6_03420), gndA (ACRDU6_17045).
- 6-Phospho-D-gluconate <=> D-Ribulose 5-phosphate. 6-Phospho-D-gluconate + NAD+ <=> D-Ribulose 5-phosphate + CO2 + NADH + H+ (R10221, EC 1.1.1.343). Catalysed by 6-phosphogluconate dehydrogenase: gnd, gndA.
- D-Glucose 1-phosphate <=> D-Glucose 6-phosphate (R08639, EC 5.4.2.2). Catalysed by phosphoglucomutase: pgm.
- Succinate <=> Succinyl-CoA. ATP + Succinate + CoA <=> ADP + Orthophosphate + Succinyl-CoA (R00405, EC 6.2.1.5). Catalysed by succinyl-CoA synthetase alpha subunit: sucD (ACRDU6_27195); succinyl-CoA synthetase beta subunit: sucC (ACRDU6_27200).
- L-Threonine <=> 2-Oxobutanoate. L-Threonine <=> 2-Oxobutanoate + Ammonia (R00996, EC 4.3.1.19). Catalysed by threonine dehydratase: ilvA.
- IMP <=> 1-(5'-Phosphoribosyl)-5-formamido-4-imidazolecarboxamide. IMP + H2O <=> 1-(5'-Phosphoribosyl)-5-formamido-4-imidazolecarboxamide (R01127, EC 3.5.4.10). Catalysed by phosphoribosylaminoimidazolecarboxamide formyltransferase / IMP cyclohydrolase: purH (ACRDU6_27160).
- Xanthosine 5'-phosphate <=> Xanthine. Xanthosine 5'-phosphate + Diphosphate <=> Xanthine + 5-Phospho-alpha-D-ribose 1-diphosphate (R02142, EC 2.4.2.8). Catalysed by hypoxanthine phosphoribosyltransferase: hpt (ACRDU6_29745).
- Sulfate <=> Adenylyl sulfate. ATP + Sulfate <=> Diphosphate + Adenylyl sulfate (R00529, EC 2.7.7.4). Catalysed by bifunctional enzyme CysN/CysC: cysC (ACRDU6_11475); sulfate adenylyltransferase subunit 2: cysD (ACRDU6_11470).
- 5-Phosphoribosylamine <=> 5-Phospho-alpha-D-ribose 1-diphosphate. 5-Phosphoribosylamine + Diphosphate + L-Glutamate <=> L-Glutamine + 5-Phospho-alpha-D-ribose 1-diphosphate + H2O (R01072, EC 2.4.2.14). Catalysed by amidophosphoribosyltransferase: purF (ACRDU6_28610).
- beta-D-Glucose <=> beta-D-Glucose 6-phosphate. Polyphosphate + beta-D-Glucose <=> Polyphosphate + beta-D-Glucose 6-phosphate (R02187, EC 2.7.1.63). Catalysed by polyphosphate glucokinase: ppgK (ACRDU6_21500).
- Apo-[acyl-carrier protein] <=> Acyl-carrier protein. CoA + Apo-[acyl-carrier protein] <=> Adenosine 3',5'-bisphosphate + Acyl-carrier protein (R01625, EC 2.7.8.7). Catalysed by enterobactin synthetase component D / holo-[acyl-carrier protein] synthase: pptT.
- alpha-D-Glucose <=> alpha-D-Glucose 6-phosphate. Polyphosphate + alpha-D-Glucose <=> Polyphosphate + alpha-D-Glucose 6-phosphate (R02189, EC 2.7.1.63). Catalysed by polyphosphate glucokinase: ppgK.
- 5'-Phosphoribosyl-N-formylglycinamide <=> 2-(Formamido)-N1-(5'-phosphoribosyl)acetamidine. ATP + 5'-Phosphoribosyl-N-formylglycinamide + L-Glutamine + H2O <=> ADP + Orthophosphate + 2-(Formamido)-N1-(5'-phosphoribosyl)acetamidine + L-Glutamate (R04463, EC 6.3.5.3). Catalysed by phosphoribosylformylglycinamidine synthase subunit PurL: purL (ACRDU6_28635).
- 2-(Formamido)-N1-(5'-phosphoribosyl)acetamidine <=> Aminoimidazole ribotide. ATP + 2-(Formamido)-N1-(5'-phosphoribosyl)acetamidine <=> ADP + Orthophosphate + Aminoimidazole ribotide (R04208, EC 6.3.3.1). Catalysed by phosphoribosylformylglycinamidine cyclo-ligase: purM (ACRDU6_28590).
- 1-(5'-Phosphoribosyl)-5-amino-4-imidazolecarboxamide <=> 1-(5'-Phosphoribosyl)-5-formamido-4-imidazolecarboxamide. 10-Formyltetrahydrofolate + 1-(5'-Phosphoribosyl)-5-amino-4-imidazolecarboxamide <=> Tetrahydrofolate + 1-(5'-Phosphoribosyl)-5-formamido-4-imidazolecarboxamide (R04560, EC 2.1.2.3). Catalysed by phosphoribosylaminoimidazolecarboxamide formyltransferase / IMP cyclohydrolase: purH.
- Links Long-chain (3R)-3-hydroxyacyl-[acyl-carrier protein] and Long-chain trans-2-enoyl-[acyl-carrier protein]. Long-chain (3R)-3-hydroxyacyl-[acyl-carrier protein] <=> Long-chain trans-2-enoyl-[acyl-carrier protein] + H2O (R13260, EC 4.2.1.-). Catalysed by meromycolic acid (3R)-3-hydroxyacyl-[acyl-carrier protein] dehydratase HadB: hadB.
- Links Very-long-chain (3R)-3-hydroxyacyl-[acyl-carrier protein] and Very-long-chain 3-oxoacyl-[acyl-carrier protein]. Very-long-chain (3R)-3-hydroxyacyl-[acyl-carrier protein] + NADP+ <=> Very-long-chain 3-oxoacyl-[acyl-carrier protein] + NADPH + H+ (R13263, EC 1.1.1.-). Catalysed by meromycolic acid 3-oxoacyl-[acyl-carrier protein] reductase: fabG1.
- Links Very-long-chain (3R)-3-hydroxyacyl-[acyl-carrier protein] and Very-long-chain trans-2-enoyl-[acyl-carrier protein]. Very-long-chain (3R)-3-hydroxyacyl-[acyl-carrier protein] <=> Very-long-chain trans-2-enoyl-[acyl-carrier protein] + H2O (R13264, EC 4.2.1.-). Catalysed by meromycolic acid (3R)-3-hydroxyacyl-[acyl-carrier protein] dehydratase HadB: hadB.
- Links Very-long-chain acyl-[acyl-carrier protein] and Very-long-chain trans-2-enoyl-[acyl-carrier protein]. Very-long-chain acyl-[acyl-carrier protein] + NAD+ <=> Very-long-chain trans-2-enoyl-[acyl-carrier protein] + NADH + H+ (R13265, EC 1.3.1.118). Catalysed by meromycolic acid enoyl-[acyl-carrier protein] reductase: inhA.
- (S)-3-Methyl-2-oxopentanoic acid + Enzyme N6-(lipoyl)lysine <=> [Dihydrolipoyllysine-residue (2-methylpropanoyl)transferase] S-(2-methylbutanoyl)dihydrolipoyllysine + CO2 (R04225, EC 1.2.4.4). Catalysed by 2-oxoisovalerate dehydrogenase E1 component subunit alpha: pdhA (ACRDU6_13115).
- Enzyme N6-(dihydrolipoyl)lysine + NAD+ <=> Enzyme N6-(lipoyl)lysine + NADH + H+ (R07618, EC 1.8.1.4). Catalysed by dihydrolipoyl dehydrogenase: lpdA.
- Long-chain acyl-[acyl-carrier protein] + NAD+ <=> Long-chain trans-2-enoyl-[acyl-carrier protein] + NADH + H+ (R13261, EC 1.3.1.118). Catalysed by meromycolic acid enoyl-[acyl-carrier protein] reductase: inhA.

## Modules complete in this genome
- Ornithine-ammonia cycle (M00978)
